Pathway: Methane metabolism - Polynucleobacter sp. KF022
KEGG pathway polk00680
Organism: Polynucleobacter sp. KF022 (Prokaryotes > Bacteria > Betaproteobacteria > Polynucleobacter)
Derived from the reference map by orthology, which does not show that the pathway is active here.
Only part of this genome's gene assignments is listed here.
Class: Metabolism > Energy metabolism

Formaldehyde assimilation, xylulose monophosphate pathway (module M00344, partly present):
Step 1: Formaldehyde => Glycerone. Reaction R01440.
Step 2: Glycerone => Glycerone phosphate. Reaction R01011.
Step 3: Glycerone phosphate <=> D-Fructose 1,6-bisphosphate. D-Fructose 1,6-bisphosphate <=> Glycerone phosphate + D-Glyceraldehyde 3-phosphate (R01068, EC 4.1.2.13). Catalysed by fructose-bisphosphate aldolase, class II: cbbA (PKF022_16240).
Step 4: D-Fructose 1,6-bisphosphate => D-Fructose 6-phosphate. D-Fructose 1,6-bisphosphate + H2O <=> D-Fructose 6-phosphate + Orthophosphate (R00762, EC 3.1.3.11). Catalysed by fructose-1,6-bisphosphatase I: fbp (PKF022_12340).

Further reactions:
- Glycine => L-Serine. 5,10-Methylenetetrahydrofolate + Glycine + H2O <=> Tetrahydrofolate + L-Serine (R00945, EC 2.1.2.1). Catalysed by glycine hydroxymethyltransferase: glyA1 (PKF022_02880).
- 2-Phospho-D-glycerate <=> Phosphoenolpyruvate. 2-Phospho-D-glycerate <=> Phosphoenolpyruvate + H2O (R00658, EC 4.2.1.11). Catalysed by enolase 1/2/3: eno (PKF022_09610).
- Phosphoenolpyruvate => Oxaloacetate. Orthophosphate + Oxaloacetate <=> H2O + Phosphoenolpyruvate + CO2 (R00345, EC 4.1.1.31). Catalysed by phosphoenolpyruvate carboxylase: ppc (PKF022_14730).
- Oxaloacetate => (S)-Malate. (S)-Malate + NAD+ <=> Oxaloacetate + NADH + H+ (R00342, EC 1.1.1.37). Catalysed by malate dehydrogenase: mdH (PKF022_07880).
- Acetate <=> Acetyl phosphate. ATP + Acetate <=> ADP + Acetyl phosphate (R00315, EC 2.7.2.1). Catalysed by acetate kinase: ackA (PKF022_05250).
- Acetate <=> Acetyl-CoA. ATP + Acetate + CoA <=> AMP + Diphosphate + Acetyl-CoA (R00235, EC 6.2.1.1). Catalysed by acetyl-CoA synthetase: acsA (PKF022_10910).
- (2R)-3-Sulfolactate => 3-Sulfopyruvate. (2R)-3-Sulfolactate + NAD+ <=> 3-Sulfopyruvate + NADH + H+ (R07136, EC 1.1.1.37). Catalysed by malate dehydrogenase: mdH.
- 3-Phosphonooxypyruvate => O-Phospho-L-serine. O-Phospho-L-serine + 2-Oxoglutarate <=> 3-Phosphonooxypyruvate + L-Glutamate (R04173, EC 2.6.1.52). Catalysed by phosphoserine aminotransferase: serC-1 (PKF022_13740).
- L-Serine => 5,10-Methylenetetrahydromethanopterin. L-Serine + 5,6,7,8-Tetrahydromethanopterin <=> 5,10-Methylenetetrahydromethanopterin + Glycine + H2O (R09099, EC 2.1.2.1). Catalysed by glycine hydroxymethyltransferase: glyA1.
- 2-Phospho-D-glycerate <=> 3-Phospho-D-glycerate (R01518, EC 5.4.2.11). Catalysed by 2,3-bisphosphoglycerate-dependent phosphoglycerate mutase: gpmA (PKF022_17480); 2,3-bisphosphoglycerate-dependent phosphoglycerate mutase: gpmB (PKF022_18390).
- Formate => CO2. Formate + NAD+ <=> H+ + CO2 + NADH (R00519, EC 1.17.1.9). Catalysed by formate dehydrogenase iron-sulfur subunit: fdhB (PKF022_06210); formate dehydrogenase subunit gamma: fdhC (PKF022_06230); formate dehydrogenase beta subunit: PKF022_10860.
